Lactobacillus brevis strain BSO 310 (Tjmoutinho/Lactobacillus): Drug metabolism - cytochrome P450
Organism: Levilactobacillus brevis
3 reactions and 5 genes.
The model file names no subsystems; reactions are grouped by the subsystem or pathway that their identifiers have in BiGG, VMH, KEGG or MetaCyc, so a group may be only a fragment of its pathway.

1. 4-hydroxy-5-phenyltetrahydro-1,3-oxazin-2-one:NAD+ oxidoreductase, EC 1.1.1.1
   NAD + 4-Hydroxy-5-phenyltetrahydro-1,3-oxazin-2-one <-> NADH + H+ + 5-Phenyl-1,3-oxazinane-2,4-dione  (cytosol)
   Genes: 1580__SBML_DOTZSBML_DOT__peg_._2153 or 1580__SBML_DOTZSBML_DOT__peg_._2154 or 1580__SBML_DOTZSBML_DOT__peg_._2630 or 1580__SBML_DOTZSBML_DOT__peg_._2736 or 1580__SBML_DOTZSBML_DOT__peg_._74

2. alcophosphamide:NAD+ oxidoreductase, EC 1.1.1.1
   NADH + H+ + Aldophosphamide <-> NAD + Alcophosphamide  (cytosol)
   Genes: 1580__SBML_DOTZSBML_DOT__peg_._2153 or 1580__SBML_DOTZSBML_DOT__peg_._2154 or 1580__SBML_DOTZSBML_DOT__peg_._2630 or 1580__SBML_DOTZSBML_DOT__peg_._2736 or 1580__SBML_DOTZSBML_DOT__peg_._74

3. 2-phenyl-1,3-propanediol monocarbamate:NAD+ oxidoreductase, EC 1.1.1.1
   NAD + 2-Phenyl-1,3-propanediol monocarbamate <-> NADH + H+ + 3-Carbamoyl-2-phenylpropionaldehyde  (cytosol)
   Genes: 1580__SBML_DOTZSBML_DOT__peg_._2153 or 1580__SBML_DOTZSBML_DOT__peg_._2154 or 1580__SBML_DOTZSBML_DOT__peg_._2630 or 1580__SBML_DOTZSBML_DOT__peg_._2736 or 1580__SBML_DOTZSBML_DOT__peg_._74

Genes: 1580__SBML_DOTZSBML_DOT__peg_._2153, 1580__SBML_DOTZSBML_DOT__peg_._2154, 1580__SBML_DOTZSBML_DOT__peg_._2630, 1580__SBML_DOTZSBML_DOT__peg_._2736, 1580__SBML_DOTZSBML_DOT__peg_._74